Cardiolipin Biosynthesis CL(11:0/i-14:0/15:0/i-15:0) (SMP0261951)

Organism: Mus musculus
Category: Metabolite Pathway / Metabolic

Description:
Cardiolipin (CL) is an important component of the inner mitochondrial membrane where it constitutes about 20% of the total lipid composition. It is essential for the optimal function of numerous enzymes that are involved in mitochondrial energy metabolism (Wikipedia). Cardiolipin biosynthesis occurs mainly in the mitochondria, but there also exists an alternative synthesis route for CDP-diacylglycerol that takes place in the endoplasmic reticulum. This second route may supplement this pathway. All membrane-localized enzymes are coloured dark green in the image. First, dihydroxyacetone phosphate (or glycerone phosphate) from glycolysis is used by the cytosolic enzyme glycerol-3-phosphate dehydrogenase [NAD(+)] to synthesize sn-glycerol 3-phosphate. Second, the mitochondrial outer membrane enzyme glycerol-3-phosphate acyltransferase esterifies an acyl-group to the sn-1 position of sn-glycerol 3-phosphate to form 1-acyl-sn-glycerol 3-phosphate (lysophosphatidic acid or LPA). Third, the enzyme 1-acyl-sn-glycerol-3-phosphate acyltransferase converts LPA into phosphatidic acid (PA or 1,2-diacyl-sn-glycerol 3-phosphate) by esterifying an acyl-group to the sn-2 position of the glycerol backbone. PA is then transferred to the inner mitochondrial membrane to continue cardiolipin synthesis. Fourth, magnesium-dependent phosphatidate cytidylyltransferase catalyzes the conversion of PA into CDP-diacylglycerol. Fifth, CDP-diacylglycerol--glycerol-3-phosphate 3-phosphatidyltransferase synthesizes phosphatidylglycerophosphate (PGP). Sixth, phosphatidylglycerophosphatase and protein-tyrosine phosphatase dephosphorylates PGP to form phosphatidylglycerol (PG). Last, cardiolipin synthase catalyzes the synthesis of cardiolipin by transferring a phosphatidyl group from a second CDP-diacylglycerol to PG. It requires a divalent metal cation cofactor.

Reactions among these elements:
1. Dihydroxyacetone phosphate + NADH => Glycerol 3-phosphate + NAD; enzyme: Glycerol-3-phosphate dehydrogenase [NAD(+)], cytoplasmic (Gpd1)

Proteins:
Glycerol-3-phosphate dehydrogenase [NAD(+)], cytoplasmic (Gpd1, P13707); Glycerol-3-phosphate dehydrogenase [NAD(+)], cytoplasmic (Gpd1, Q5DTS5); 1-Acyl-sn-glycerol-3-phosphate acyltransferase epsilon (Agpat5, Q9D1E8); 1-acyl-sn-glycerol-3-phosphate acyltransferase epsilon (Agpat5, Q8CGN6); Phosphatidate cytidylyltransferase 2 (Cds2, Q99L43); Phosphatidate cytidylyltransferase 2 (Cds2, Q6NSU1); CDP-diacylglycerol--glycerol-3-phosphate 3-phosphatidyltransferase, mitochondrial (Pgs1, Q8BHF7); CDP-diacylglycerol--glycerol-3-phosphate 3-phosphatidyltransferase, mitochondrial (Pgs1, Q8R4R7); Phosphatidylglycerophosphatase and protein-tyrosine phosphatase 1 (Ptpmt1, Q66GT5); Phosphatidylglycerophosphatase and protein-tyrosine phosphatase 1 (Ptpmt1, Q9D622); Glycerol-3-phosphate acyltransferase; Cardiolipin synthase

Genes in the diagram:
Gpam, Crls1

Metabolites:
Coenzyme A; Cytidine monophosphate; Cytidine triphosphate; Dihydroxyacetone phosphate; Glycerol 3-phosphate; Hydrogen Ion; Isotetradecanoyl-CoA; NAD; NADH; PG(16:0/16:0); Phosphate; Pyrophosphate; Undecanoyl-CoA; Water

References:
PMID 3027100, PMID 3755721, PMID 3015943, PMID 1721057, PMID 16682971, PMID 16141072